# Vitamin B6 metabolism - Actinobacillus pleuropneumoniae JL03 (serotype 3)
KEGG pathway apj00750
Organism: Actinobacillus pleuropneumoniae JL03 (serotype 3) (Prokaryotes > Bacteria > other Gammaproteobacteria > Actinobacillus)
Projected from a reference pathway through KEGG orthologs, so not all of it need apply to this organism.
Class: Metabolism > Metabolism of cofactors and vitamins

## Reactions
- 2-Oxo-3-hydroxy-4-phosphobutanoate <=> O-Phospho-4-hydroxy-L-threonine. O-Phospho-4-hydroxy-L-threonine + 2-Oxoglutarate <=> 2-Oxo-3-hydroxy-4-phosphobutanoate + L-Glutamate (R05085, EC 2.6.1.52). Catalysed by phosphoserine aminotransferase: serC (APJL_0700).
- Pyridoxine phosphate => Pyridoxal phosphate. Pyridoxine phosphate + Oxygen <=> Hydrogen peroxide + Pyridoxal phosphate (R00278, EC 1.4.3.5). Catalysed by pyridoxamine 5'-phosphate oxidase: pdxH (APJL_2059).
- D-Ribose 5-phosphate + D-Glyceraldehyde 3-phosphate + L-Glutamine => Pyridoxal phosphate. D-Ribose 5-phosphate + D-Glyceraldehyde 3-phosphate + L-Glutamine <=> Pyridoxal phosphate + L-Glutamate + 3 H2O + Orthophosphate (R10089, EC 4.3.3.6). Catalysed by pyridoxal 5'-phosphate synthase pdxS subunit: APJL_0565; pyridoxal 5'-phosphate synthase pdxT subunit: APJL_0566.
- O-Phospho-4-hydroxy-L-threonine => 4-Hydroxy-L-threonine. O-Phospho-4-hydroxy-L-threonine + H2O <=> 4-Hydroxy-L-threonine + Orthophosphate (R05086, EC 4.2.3.1). Catalysed by threonine synthase: APJL_0278, thrC (APJL_1524).
- Pyridoxal => Pyridoxal phosphate. ATP + Pyridoxal <=> ADP + Pyridoxal phosphate (R00174, EC 2.7.1.35). Catalysed by pyridoxine kinase: pdxY (APJL_1510).
- Pyridoxine <=> Pyridoxal. Pyridoxine + Oxygen <=> Pyridoxal + Hydrogen peroxide (R01711, EC 1.4.3.5). Catalysed by pyridoxamine 5'-phosphate oxidase: pdxH.
- Pyridoxine => Pyridoxine phosphate. ATP + Pyridoxine <=> ADP + Pyridoxine phosphate (R01909, EC 2.7.1.35). Catalysed by pyridoxine kinase: pdxY.
- Pyridoxamine phosphate => Pyridoxal phosphate. Pyridoxamine phosphate + H2O + Oxygen <=> Pyridoxal phosphate + Ammonia + Hydrogen peroxide (R00277, EC 1.4.3.5). Catalysed by pyridoxamine 5'-phosphate oxidase: pdxH.
- Pyridoxamine <=> Pyridoxal. Pyridoxamine + H2O + Oxygen <=> Pyridoxal + Ammonia + Hydrogen peroxide (R01710, EC 1.4.3.5). Catalysed by pyridoxamine 5'-phosphate oxidase: pdxH.
- Pyridoxamine => Pyridoxamine phosphate. ATP + Pyridoxamine <=> ADP + Pyridoxamine phosphate (R02493, EC 2.7.1.35). Catalysed by pyridoxine kinase: pdxY.

## Modules complete in this genome
- Pyridoxal phosphate biosynthesis, R5P + glyceraldehyde-3P + glutamine => pyridoxal-P (M00916)
